A KEGG organism pathway
Organism: Methanotorris igneus (Prokaryotes > Archaea > Methanobacteriota > Methanotorris)
Derived from the reference map by orthology, which does not show that the pathway is active here.
Only part of this genome's gene assignments is listed here.

Reaction sequence 1
1) 2-Oxoglutarate + Acetyl-CoA => (R)-2-Hydroxybutane-1,2,4-tricarboxylate. Acetyl-CoA + H2O + 2-Oxoglutarate <=> (R)-2-Hydroxybutane-1,2,4-tricarboxylate + CoA (R00271, EC 2.3.3.14). Catalysed by methanogen homocitrate synthase: Metig_0696.
2) (R)-2-Hydroxybutane-1,2,4-tricarboxylate => (Z)-But-1-ene-1,2,4-tricarboxylate. (R)-2-Hydroxybutane-1,2,4-tricarboxylate <=> (Z)-But-1-ene-1,2,4-tricarboxylate + H2O (R03444, EC 4.2.1.114). Catalysed by methanogen homoaconitase large subunit: Metig_0807; methanogen homoaconitase small subunit: Metig_0050, Metig_1570.
3) (Z)-But-1-ene-1,2,4-tricarboxylate => Homoisocitrate. Homoisocitrate <=> (Z)-But-1-ene-1,2,4-tricarboxylate + H2O (R04371, EC 4.2.1.114). Catalysed by methanogen homoaconitase large subunit: Metig_0807; methanogen homoaconitase small subunit: Metig_0050, Metig_1570.
  Alternative to steps 2-3: (R)-2-Hydroxybutane-1,2,4-tricarboxylate <=> Homoisocitrate (R09720, EC 4.2.1.114). Catalysed by methanogen homoaconitase large subunit: Metig_0807; methanogen homoaconitase small subunit: Metig_0050, Metig_1570.
4) Homoisocitrate => 2-Oxoadipate. Homoisocitrate + NAD+ <=> 2-Oxoadipate + CO2 + NADH + H+ (R01934, EC 1.1.1.87). Catalysed by methanogen homoisocitrate dehydrogenase: Metig_0040.
5) 2-Oxoadipate + Acetyl-CoA => (R)-(Homo)2-citrate. 2-Oxoadipate + Acetyl-CoA + H2O <=> (R)-(Homo)2-citrate + CoA (R08331, EC 2.3.3.-). Catalysed by methanogen homocitrate synthase: Metig_0696.
6) (R)-(Homo)2-citrate => cis-(Homo)2-aconitate. (R)-(Homo)2-citrate <=> cis-(Homo)2-aconitate + H2O (R10392, EC 4.2.1.114). Catalysed by methanogen homoaconitase large subunit: Metig_0807; methanogen homoaconitase small subunit: Metig_0050, Metig_1570.
7) cis-(Homo)2-aconitate => (-)-threo-Iso(homo)2-citrate. cis-(Homo)2-aconitate + H2O <=> (-)-threo-Iso(homo)2-citrate (R10393, EC 4.2.1.114). Catalysed by methanogen homoaconitase large subunit: Metig_0807; methanogen homoaconitase small subunit: Metig_0050, Metig_1570.
  Alternative to steps 6-7: (R)-(Homo)2-citrate <=> (-)-threo-Iso(homo)2-citrate (R10391, EC 4.2.1.114). Catalysed by methanogen homoaconitase large subunit: Metig_0807; methanogen homoaconitase small subunit: Metig_0050, Metig_1570.
8) (-)-threo-Iso(homo)2-citrate => 2-Oxopimelate. (-)-threo-Iso(homo)2-citrate + NAD+ <=> 2-Oxopimelate + CO2 + NADH + H+ (R08214, EC 1.1.1.-). Catalysed by methanogen homoisocitrate dehydrogenase: Metig_0040.
9) 2-Oxopimelate + Acetyl-CoA => (R)-(Homo)3-citrate. 2-Oxopimelate + Acetyl-CoA + H2O <=> (R)-(Homo)3-citrate + CoA (R08332, EC 2.3.3.-). Catalysed by methanogen homocitrate synthase: Metig_0696.
10) (R)-(Homo)3-citrate => cis-(Homo)3-aconitate. (R)-(Homo)3-citrate <=> cis-(Homo)3-aconitate + H2O (R10395, EC 4.2.1.114). Catalysed by methanogen homoaconitase large subunit: Metig_0807; methanogen homoaconitase small subunit: Metig_0050, Metig_1570.
11) cis-(Homo)3-aconitate => (-)-threo-Iso(homo)3-citrate. cis-(Homo)3-aconitate + H2O <=> (-)-threo-Iso(homo)3-citrate (R10396, EC 4.2.1.114). Catalysed by methanogen homoaconitase large subunit: Metig_0807; methanogen homoaconitase small subunit: Metig_0050, Metig_1570.
  Alternative to steps 10-11: (R)-(Homo)3-citrate <=> (-)-threo-Iso(homo)3-citrate (R10394, EC 4.2.1.114). Catalysed by methanogen homoaconitase large subunit: Metig_0807; methanogen homoaconitase small subunit: Metig_0050, Metig_1570.
12) (-)-threo-Iso(homo)3-citrate => 2-Oxosuberate. (-)-threo-Iso(homo)3-citrate + NAD+ <=> 2-Oxosuberate + CO2 + NADH + H+ (R08215, EC 1.1.1.-). Catalysed by methanogen homoisocitrate dehydrogenase: Metig_0040.

Reaction sequence 2 (genes listed for only part of it)
1) L-Glutamate => N-Acetyl-L-glutamate. Reaction R00259.
2) N-Acetyl-L-glutamate => N-Acetyl-L-glutamate 5-phosphate. ATP + N-Acetyl-L-glutamate <=> ADP + N-Acetyl-L-glutamate 5-phosphate (R02649, EC 2.7.2.8). Catalysed by acetylglutamate kinase: Metig_1288.
3) N-Acetyl-L-glutamate 5-phosphate => N-Acetyl-L-glutamate 5-semialdehyde. Reaction R03443.
4) N-Acetyl-L-glutamate 5-semialdehyde => N-Acetylornithine. N-Acetylornithine + 2-Oxoglutarate <=> N-Acetyl-L-glutamate 5-semialdehyde + L-Glutamate (R02283, EC 2.6.1.11). Catalysed by acetylornithine/N-succinyldiaminopimelate aminotransferase: Metig_1182.
5) N-Acetylornithine => L-Ornithine. N-Acetylornithine + H2O <=> Acetate + L-Ornithine (R00669, EC 3.5.1.16). Catalysed by acetylornithine deacetylase: Metig_1228.

Reaction sequence 3 (genes listed for only part of it)
1) 3-Methyl-2-oxobutanoic acid + Acetyl-CoA => alpha-Isopropylmalate. alpha-Isopropylmalate + CoA <=> Acetyl-CoA + 3-Methyl-2-oxobutanoic acid + H2O (R01213, EC 2.3.3.13). Catalysed by 2-isopropylmalate synthase: Metig_1057.
2) alpha-Isopropylmalate => (2R,3S)-3-Isopropylmalate. alpha-Isopropylmalate <=> 2-Isopropylmaleate + H2O (R03968, EC 4.2.1.33). Catalysed by 3-isopropylmalate/(R)-2-methylmalate dehydratase small subunit: Metig_0122. Then: (2R,3S)-3-Isopropylmalate <=> 2-Isopropylmaleate + H2O (R04001, EC 4.2.1.33). Catalysed by 3-isopropylmalate/(R)-2-methylmalate dehydratase small subunit: Metig_0122.
3) (2R,3S)-3-Isopropylmalate => 4-Methyl-2-oxopentanoate. Reaction R04426 then R01652.

Reaction sequence 4 (genes listed for only part of it)
1) Pyruvate => (R)-2-Methylmalate. Reaction R07399.
2) (R)-2-Methylmalate => 2-Methylmaleate. (R)-2-Methylmalate <=> 2-Methylmaleate + H2O (R03896, EC 4.2.1.35). Catalysed by 3-isopropylmalate/(R)-2-methylmalate dehydratase small subunit: Metig_0122.
3) 2-Methylmaleate => D-erythro-3-Methylmalate. 2-Methylmaleate + H2O <=> D-erythro-3-Methylmalate (R03898, EC 4.2.1.35). Catalysed by 3-isopropylmalate/(R)-2-methylmalate dehydratase small subunit: Metig_0122.
4) D-erythro-3-Methylmalate => 2-Oxobutanoate. Reaction R00994.

Further reactions
  Pyruvate => (S)-2-Acetolactate. (S)-2-Acetolactate + CO2 <=> 2 Pyruvate (R00226, EC 2.2.1.6). Catalysed by acetolactate synthase I/II/III large subunit: Metig_0705; acetolactate synthase I/III small subunit: Metig_0704.
  (R)-2,3-Dihydroxy-3-methylbutanoate => 3-Methyl-2-oxobutanoic acid. (R)-2,3-Dihydroxy-3-methylbutanoate <=> 3-Methyl-2-oxobutanoic acid + H2O (R04441, EC 4.2.1.9). Catalysed by dihydroxy-acid dehydratase: Metig_0381.
  2-Oxobutanoate => (S)-2-Aceto-2-hydroxybutanoate. Pyruvate + 2-Oxobutanoate <=> (S)-2-Aceto-2-hydroxybutanoate + CO2 (R08648, EC 2.2.1.6). Catalysed by acetolactate synthase I/II/III large subunit: Metig_0705; acetolactate synthase I/III small subunit: Metig_0704.
  (R)-2,3-Dihydroxy-3-methylpentanoate => (S)-3-Methyl-2-oxopentanoic acid. (R)-2,3-Dihydroxy-3-methylpentanoate <=> (S)-3-Methyl-2-oxopentanoic acid + H2O (R05070, EC 4.2.1.9). Catalysed by dihydroxy-acid dehydratase: Metig_0381.
  L-Glutamate => LysW-L-glutamate. L-Glutamate + alpha-Aminoadipate carrier protein LysW + ATP <=> LysW-L-glutamate + ADP + Orthophosphate (R10929, EC 6.3.2.60). Catalysed by glutamate---[amino group carrier protein] ligase: Metig_0633.
  L-Aspartate => 4-Phospho-L-aspartate. ATP + L-Aspartate <=> ADP + 4-Phospho-L-aspartate (R00480, EC 2.7.2.4). Catalysed by aspartate kinase: Metig_1314.
  4-Phospho-L-aspartate => L-Aspartate 4-semialdehyde. L-Aspartate 4-semialdehyde + Orthophosphate + NADP+ <=> 4-Phospho-L-aspartate + NADPH + H+ (R02291, EC 1.2.1.11). Catalysed by aspartate-semialdehyde dehydrogenase: Metig_0651.
  Links 2-Oxoglutarate + L-Phenylalanine and L-Glutamate + Phenylpyruvate. L-Phenylalanine + 2-Oxoglutarate <=> Phenylpyruvate + L-Glutamate (R00694, EC 2.6.1.1). Catalysed by aspartate aminotransferase: Metig_0044.
  Links 2-Oxoglutarate + L-Tyrosine and L-Glutamate + 3-(4-Hydroxyphenyl)pyruvate. L-Tyrosine + 2-Oxoglutarate <=> 3-(4-Hydroxyphenyl)pyruvate + L-Glutamate (R00734, EC 2.6.1.1). Catalysed by aspartate aminotransferase: Metig_0044.
  2-Oxoglutarate => Succinyl-CoA. 2 Reduced ferredoxin + Succinyl-CoA + CO2 + 2 H+ <=> 2 Oxidized ferredoxin + 2-Oxoglutarate + CoA (R01197, EC 1.2.7.11, 1.2.7.3). Catalysed by 2-oxoglutarate/2-oxoacid ferredoxin oxidoreductase subunit alpha: Metig_1090; 2-oxoglutarate/2-oxoacid ferredoxin oxidoreductase subunit beta: Metig_1429.
  Homoisocitrate => Oxaloglutarate. Homoisocitrate + NAD+ <=> Oxaloglutarate + NADH + H+ (R04862, EC 1.1.1.87). Catalysed by methanogen homoisocitrate dehydrogenase: Metig_0040.
  Oxaloglutarate => 2-Oxoadipate. Oxaloglutarate <=> 2-Oxoadipate + CO2 (R01936, EC 1.1.1.87). Catalysed by methanogen homoisocitrate dehydrogenase: Metig_0040.
  Pyruvate => Acetyl-CoA. 2 Reduced ferredoxin + Acetyl-CoA + CO2 + 2 H+ <=> 2 Oxidized ferredoxin + Pyruvate + CoA (R01196, EC 1.2.7.1, 1.2.7.11). Catalysed by pyruvate ferredoxin oxidoreductase alpha subunit: Metig_1355; pyruvate ferredoxin oxidoreductase beta subunit: Metig_1356; pyruvate ferredoxin oxidoreductase delta subunit: Metig_1354; pyruvate ferredoxin oxidoreductase gamma subunit: Metig_1353; 2-oxoglutarate/2-oxoacid ferredoxin oxidoreductase subunit alpha: Metig_1090; 2-oxoglutarate/2-oxoacid ferredoxin oxidoreductase subunit beta: Metig_1429.
  2-Oxobutanoate => Propanoyl-CoA. 2 Oxidized ferredoxin + 2-Oxobutanoate + CoA <=> 2 Reduced ferredoxin + Propanoyl-CoA + CO2 + 2 H+ (R01199, EC 1.2.7.1). Catalysed by pyruvate ferredoxin oxidoreductase alpha subunit: Metig_1355; pyruvate ferredoxin oxidoreductase beta subunit: Metig_1356; pyruvate ferredoxin oxidoreductase delta subunit: Metig_1354; pyruvate ferredoxin oxidoreductase gamma subunit: Metig_1353.
  Oxaloacetate <=> L-Aspartate. L-Aspartate + 2-Oxoglutarate <=> Oxaloacetate + L-Glutamate (R00355, EC 2.6.1.1). Catalysed by aspartate aminotransferase: Metig_0044.
  alpha-Isopropylmalate => (2R,3S)-3-Isopropylmalate. (2R,3S)-3-Isopropylmalate <=> alpha-Isopropylmalate (R10170, EC 4.2.1.33). Catalysed by 3-isopropylmalate/(R)-2-methylmalate dehydratase small subunit: Metig_0122.

The pathway described above: 2-Oxocarboxylic acid metabolism - Methanotorris igneus
KEGG pathway mig01210
Class: Pathway map

2-Oxocarboxylic acids, also called 2-oxo acids and alpha-keto acids, are the most elementary set of metabolites that includes pyruvate (2-oxopropanoate), 2-oxobutanoate, oxaloacetate (2-oxosuccinate) and 2-oxoglutarate. This diagram illustrates the architecture of chain extension and modification reaction modules for 2-oxocarboxylic acids. The chain extension module RM001 is a tricarboxylic pathway where acetyl-CoA derived carbon is used to extend the chain length by one. The chain modification modules RM002 (including RM032) and RM033, together with a reductive amination step (RC00006 or RC00036), generate basic and branched-chain amino acids, respectively. The modification module RM030 is used in the biosynthesis of glucosinolates, a class of plant secondary metabolites, for conversion to oxime followed by addition of thio-glucose moiety. Furthermore, the chain extension from 2-oxoadipate to 2-oxosuberate is followed by coenzyme B biosynthesis in methonogenic archaea.

Modules complete in this genome
  Valine/isoleucine biosynthesis, pyruvate => valine / 2-oxobutanoate => isoleucine (M00019)
  Ornithine biosynthesis, glutamate => ornithine (M00028)
  Isoleucine biosynthesis, pyruvate => 2-oxobutanoate (M00535)
  2-Oxocarboxylic acid chain extension, 2-oxoglutarate => 2-oxoadipate => 2-oxopimelate => 2-oxosuberate (M00608)
  Leucine biosynthesis, 2-oxoisovalerate => 2-oxoisocaproate (M00432)
  Pyruvate oxidation, pyruvate => acetyl-CoA (M00307)
